AGORA2 Bacillus cereus 172560W: Nucleotide salvage pathway
Organism: Bacillus cereus 172560W
4 reactions and 7 genes.

1. Adenine Phosphoribosyltransferase, EC 2.4.2.7, 2.4.2.8
   Adenine + 5-Phospho-alpha-D-ribose 1-diphosphate -> AMP + Diphosphate  (cytosol)
   Genes: BCERE0005_RS20330 or WP_000346215.1

2. Guanine Phosphoribosyltransferase, EC 2.4.2.22, 2.4.2.7, 2.4.2.8
   Guanine + 5-Phospho-alpha-D-ribose 1-diphosphate -> GMP + Diphosphate  (cytosol)
   Genes: BCERE0005_RS22805 or BCERE0005_RS00160

3. Hypoxanthine Phosphoribosyltransferase (Hypoxanthine), EC 2.4.2.8
   Hypoxanthine + 5-Phospho-alpha-D-ribose 1-diphosphate -> IMP + Diphosphate  (cytosol)
   Genes: BCERE0005_RS00160 or BCERE0005_RS22805

4. uracil phosphoribosyltransferase, EC 2.4.2.9
   5-Phospho-alpha-D-ribose 1-diphosphate + uracil -> Diphosphate + UMP  (cytosol)
   Genes: BCERE0005_RS17550 and (WP_000517539.1 or BCERE0005_RS17550 or BCERE0005_RS25010)

Genes: BCERE0005_RS20330, WP_000346215.1, BCERE0005_RS22805, BCERE0005_RS00160, BCERE0005_RS17550, WP_000517539.1, BCERE0005_RS25010